SRR9275024.asm1 (Gibbons-Lab/2021_microbiome_course_data): Secondary transporters
Organism: an organism or community that the file does not name
5 reactions and 3 genes.
The model file names no subsystems; reactions are grouped by the subsystem or pathway that their identifiers have in BiGG, VMH, KEGG or MetaCyc, so a group may be only a fragment of its pathway.

1. GALt2_3
   Beta D-Galactose [extracellular space] + H+ [extracellular space] -> Beta D-Galactose [cytosol] + H+ [cytosol]

2. MALt3r
   H+ [extracellular space] + L-Malate [cytosol] -> H+ [cytosol] + L-Malate [extracellular space]
   Genes: k141_58_4

3. NAt6
   H+ [extracellular space] + Sodium [extracellular space] -> H+ [cytosol] + Sodium [cytosol]
   Genes: k141_7_37

4. D sorbitol transport in via proton symport (SBTt2)
   H+ [extracellular space] + D-Sorbitol [extracellular space] -> H+ [cytosol] + D-Sorbitol [cytosol]

5. XANt3
   Uracil [extracellular space] + Xanthine [extracellular space] -> Uracil [cytosol] + Xanthine [cytosol]
   Genes: k141_61_7